Tyrosine metabolism in Escherichia coli EC1846
Subsystem of AGORA2 Escherichia coli EC1846, a genome-scale metabolic model of Escherichia coli EC1846, version 2.01. It holds 9 reactions and 15 genes.

- 3,4-Dihydroxymandelaldehyde + H+ + NADH ⇌ 3,4-Dihydroxyphenylethyleneglycol + NAD+ in the cytosol. 3, 4-Dihydroxyphenylethyleneglycol:NAD+ Oxidoreductase (EC 1.1.1.1), encoded by ECEC1846_RS00980 or ECEC1846_RS04335 or ECEC1846_RS16090 or ECEC1846_RS17375 or ECEC1846_RS23455. Rhea 31150; KEGG R04880; MetaNetX MNXR94833.
- 2,5-dihydroxybenzoate + O2 ⇌ H+ + Maleylpyruvate in the cytosol. Gentisate:oxygen 1,2-oxidoreductase (decyclizing), encoded by WP_000131688.1 or ECEC1846_RS11775.
- Maleylpyruvate ⇌ 3-Fumarylpyruvate in the cytosol. 3-Maleylpyruvate cis-trans-isomerase, encoded by WP_000861334.1.
- L-Arogenate + NAD+ ⇌ CO2 + NADH + L-tyrosine in the cytosol. Arogenate dehydrogenase (NAD+) (EC 1.3.1.43), encoded by 1005541.3.3350_10_23.peg. MetaNetX MNXR7251.
- S-Adenosyl-L-methionine + NADPH + L-tyrosine ⇌ 5-Deoxyadenosine + H+ + Iminoglycine + L-methionine + NADP+ + p-Cresol in the cytosol. 2-iminoacetate synthase, encoded by 1005541.3.4837.peg.
- 2-Oxoglutarate + L-tyrosine ⇌ 3-(4-hydroxyphenyl)pyruvate + L-glutamate in the cytosol. Tyrosine Transaminase (EC 2.6.1.1, 2.6.1.5, 2.6.1.57, 2.6.1.9), encoded by 1005541.3.1019_16_21.peg or 1005541.3.1019_16_21.peg or 1005541.3.2580_20.peg or 1005541.3.4921_16.peg. KEGG R00734; MetaNetX MNXR105000.
- 2 3-(4-hydroxyphenyl)pyruvate + O2 → 2 4-hydroxyphenylacetate + 2 CO2 in the cytosol. 4-Hydroxyphenylpyruvate:oxygen oxidoreductase (decarboxylating), encoded by WP_000815358.1.
- NAD+ + Prephenate → 3-(4-hydroxyphenyl)pyruvate + CO2 + NADH in the cytosol. prephenate dehydrogenase (EC 1.3.1.12), encoded by 1005541.3.3350_10_23.peg. MetaNetX MNXR4402.
- NADP+ + Prephenate → 3-(4-hydroxyphenyl)pyruvate + CO2 + NADPH in the cytosol. PrephenateNADP+ oxidoreductase(decarboxylating) (EC 1.3.1.13), encoded by ECEC1846_RS09140. MetaNetX MNXR4403.

Genes: 1005541.3.4837.peg, ECEC1846_RS00980, ECEC1846_RS04335, ECEC1846_RS16090, ECEC1846_RS17375, ECEC1846_RS23455, WP_000815358.1, WP_000131688.1, ECEC1846_RS11775, 1005541.3.3350_10_23.peg, WP_000861334.1, ECEC1846_RS09140, 1005541.3.1019_16_21.peg, 1005541.3.2580_20.peg, 1005541.3.4921_16.peg